A KEGG organism pathway
Organism: Vibrio anguillarum M3 (Prokaryotes > Bacteria > other Gammaproteobacteria > Vibrio)
The steps and any description are KEGG's general ones. This genome's genes are matched to them by orthology.
Only part of this genome's gene assignments is listed here.

## Reaction sequence 1
(1) L-Proline => (S)-1-Pyrroline-5-carboxylate. L-Proline + Quinone <=> (S)-1-Pyrroline-5-carboxylate + Hydroquinone (R01253, EC 1.5.5.2). Catalysed by RHH-type transcriptional regulator, proline utilization regulon repressor / proline dehydrogenase / delta 1-pyrroline-5-carboxylate dehydrogenase: N175_16825.
(2) (S)-1-Pyrroline-5-carboxylate <=> L-Glutamate 5-semialdehyde. L-Glutamate 5-semialdehyde <=> (S)-1-Pyrroline-5-carboxylate + H2O (R03314). Non-enzymatic.
(3) L-Glutamate 5-semialdehyde => L-Glutamate. L-Glutamate 5-semialdehyde + NADP+ + H2O <=> L-Glutamate + NADPH + H+ (R13148, EC 1.2.1.88). Catalysed by RHH-type transcriptional regulator, proline utilization regulon repressor / proline dehydrogenase / delta 1-pyrroline-5-carboxylate dehydrogenase: N175_16825.

## Further reactions
- N-Succinyl-L-glutamate 5-semialdehyde => N-Succinyl-L-glutamate. N-Succinyl-L-glutamate 5-semialdehyde + NAD+ + H2O <=> N-Succinyl-L-glutamate + NADH + H+ (R05049, EC 1.2.1.71). Catalysed by succinylglutamic semialdehyde dehydrogenase: astD (N175_02915).
- N-Succinyl-L-glutamate => L-Glutamate. N-Succinyl-L-glutamate + H2O <=> L-Glutamate + Succinate (R00411, EC 3.5.1.96). Catalysed by succinylglutamate desuccinylase: N175_07150.
- Putrescine => N-Acetylputrescine. Acetyl-CoA + Putrescine <=> CoA + N-Acetylputrescine (R01154, EC 2.3.1.57). Catalysed by diamine N-acetyltransferase: N175_16415.
- L-Glutamate 5-semialdehyde => L-Glutamate. L-Glutamate 5-semialdehyde + NAD+ + H2O <=> L-Glutamate + NADH + H+ (R00245, EC 1.2.1.88). Catalysed by RHH-type transcriptional regulator, proline utilization regulon repressor / proline dehydrogenase / delta 1-pyrroline-5-carboxylate dehydrogenase: N175_16825.
- (S)-1-Pyrroline-5-carboxylate => L-Glutamate. (S)-1-Pyrroline-5-carboxylate + NAD+ + 2 H2O <=> L-Glutamate + NADH + H+ (R00707, EC 1.2.1.88). Catalysed by RHH-type transcriptional regulator, proline utilization regulon repressor / proline dehydrogenase / delta 1-pyrroline-5-carboxylate dehydrogenase: N175_16825.
- L-4-Hydroxyglutamate semialdehyde => L-erythro-4-Hydroxyglutamate. L-erythro-4-Hydroxyglutamate + NADH + H+ <=> L-4-Hydroxyglutamate semialdehyde + NAD+ + H2O (R05051, EC 1.2.1.88). Catalysed by RHH-type transcriptional regulator, proline utilization regulon repressor / proline dehydrogenase / delta 1-pyrroline-5-carboxylate dehydrogenase: N175_16825.
- L-erythro-4-Hydroxyglutamate => (4R)-4-Hydroxy-2-oxoglutarate. L-erythro-4-Hydroxyglutamate + 2-Oxoglutarate <=> (4R)-4-Hydroxy-2-oxoglutarate + L-Glutamate (R05052, EC 2.6.1.1). Catalysed by aspartate aminotransferase: N175_15095.
- L-1-Pyrroline-3-hydroxy-5-carboxylate => L-erythro-4-Hydroxyglutamate. L-1-Pyrroline-3-hydroxy-5-carboxylate + NAD+ + 2 H2O <=> L-erythro-4-Hydroxyglutamate + NADH + H+ (R04444, EC 1.2.1.88). Catalysed by RHH-type transcriptional regulator, proline utilization regulon repressor / proline dehydrogenase / delta 1-pyrroline-5-carboxylate dehydrogenase: N175_16825.
- L-1-Pyrroline-3-hydroxy-5-carboxylate => L-erythro-4-Hydroxyglutamate. L-1-Pyrroline-3-hydroxy-5-carboxylate + NADP+ + 2 H2O <=> L-erythro-4-Hydroxyglutamate + NADPH + H+ (R04445, EC 1.2.1.88). Catalysed by RHH-type transcriptional regulator, proline utilization regulon repressor / proline dehydrogenase / delta 1-pyrroline-5-carboxylate dehydrogenase: N175_16825.

This pathway is Arginine and proline metabolism - Vibrio anguillarum M3.
KEGG pathway lag00330
Class: Metabolism > Amino acid metabolism

## Modules complete in this genome
- Proline degradation, proline => glutamate (M00970)
